Cardiolipin Biosynthesis CL(18:1(9Z)/18:2(9Z,12Z)/22:6(4Z,7Z,10Z,13Z,16Z,19Z)/18:1(9Z)) (SMP0094597, PW095618)

Organism: Rattus norvegicus
Category: Metabolic

Summary:
Cardiolipin (CL) is an important component of the inner mitochondrial membrane where it constitutes about 20% of the total lipid composition. It is essential for the optimal function of numerous enzymes that are involved in mitochondrial energy metabolism (Wikipedia). Cardiolipin biosynthesis occurs mainly in the mitochondria, but there also exists an alternative synthesis route for CDP-diacylglycerol that takes place in the endoplasmic reticulum. This second route may supplement this pathway. All membrane-localized enzymes are coloured dark green in the image. First, dihydroxyacetone phosphate (or glycerone phosphate) from glycolysis is used by the cytosolic enzyme glycerol-3-phosphate dehydrogenase [NAD(+)] to synthesize sn-glycerol 3-phosphate. Second, the mitochondrial outer membrane enzyme glycerol-3-phosphate acyltransferase esterifies an acyl-group to the sn-1 position of sn-glycerol 3-phosphate to form 1-acyl-sn-glycerol 3-phosphate (lysophosphatidic acid or LPA). Third, the enzyme 1-acyl-sn-glycerol-3-phosphate acyltransferase converts LPA into phosphatidic acid (PA or 1,2-diacyl-sn-glycerol 3-phosphate) by esterifying an acyl-group to the sn-2 position of the glycerol backbone. PA is then transferred to the inner mitochondrial membrane to continue cardiolipin synthesis. Fourth, magnesium-dependent phosphatidate cytidylyltransferase catalyzes the conversion of PA into CDP-diacylglycerol. Fifth, CDP-diacylglycerol--glycerol-3-phosphate 3-phosphatidyltransferase synthesizes phosphatidylglycerophosphate (PGP). Sixth, phosphatidylglycerophosphatase and protein-tyrosine phosphatase dephosphorylates PGP to form phosphatidylglycerol (PG). Last, cardiolipin synthase catalyzes the synthesis of cardiolipin by transferring a phosphatidyl group from a second CDP-diacylglycerol to PG. It requires a divalent metal cation cofactor.

Reactions and transport:
1. NADH + Dihydroxyacetone phosphate + Hydrogen Ion => NAD + Glycerol 3-phosphate; enzyme: Glycerol-3-phosphate dehydrogenase [NAD(+)], cytoplasmic (Gpd1l)
2. Oleoyl-CoA + Glycerol 3-phosphate => Coenzyme A + LPA(18:1(9Z)/0:0); enzyme: Glycerol-3-phosphate acyltransferase 2, mitochondrial (Gpat2)
3. Linoleoyl-CoA + LPA(18:1(9Z)/0:0) => Coenzyme A + PA(18:1(9Z)/18:2(9Z,12Z)); enzyme: 1-acylglycerol-3-phosphate O-acyltransferase 1
4. Transport: PA(18:1(9Z)/18:2(9Z,12Z)) [Mitochondrial Outer Membrane] => PA(18:1(9Z)/18:2(9Z,12Z)) [Mitochondrial Inner Membrane]
5. Cytidine triphosphate + PA(18:1(9Z)/18:2(9Z,12Z)) => CDP-DG(18:1(9Z)/18:2(9Z,12Z)) + Pyrophosphate; enzyme: Phosphatidate cytidylyltransferase (Cds2); EC 2.7.7.41
6. CDP-DG(18:1(9Z)/18:2(9Z,12Z)) + Glycerol 3-phosphate => Cytidine monophosphate + PGP(18:1(9Z)/18:2(9Z,12Z)); enzyme: CDP-diacylglycerol--glycerol-3-phosphate 3-phosphatidyltransferase (Pgs1); EC 2.7.8.5
7. Water + PGP(18:1(9Z)/18:2(9Z,12Z)) => PG(18:1(9Z)/18:2(9Z,12Z)) + Phosphate; enzyme: Phosphatidylglycerophosphatase and protein-tyrosine phosphatase 1 (Ptpmt1)
8. CDP-DG(22:6(4Z,7Z,10Z,13Z,16Z,19Z)/18:1(9Z)) + PG(18:1(9Z)/18:2(9Z,12Z)) => Cytidine monophosphate + CL(18:1(9Z)/18:2(9Z,12Z)/22:6(4Z,7Z,10Z,13Z,16Z,19Z)/18:1(9Z)); enzyme: Cardiolipin synthase (CMP-forming) (Crls1)

Linked pathways:
Glycolysis via Dihydroxyacetone phosphate

Proteins:
Phosphatidate cytidylyltransferase (Cds2, G3V8W2); Phosphatidylglycerophosphatase and protein-tyrosine phosphatase 1 (Ptpmt1, G3V7B6); CDP-diacylglycerol--glycerol-3-phosphate 3-phosphatidyltransferase (Pgs1, D4A5W8); Cardiolipin synthase (CMP-forming) (Crls1, Q5U2V5); Glycerol-3-phosphate dehydrogenase [NAD(+)] (Gpd1l, D3ZAP9); Glycerol-3-phosphate acyltransferase 2, mitochondrial (Gpat2, D3ZI76); 1-acylglycerol-3-phosphate O-acyltransferase 1

Metabolites:
CDP-DG(18:1(9Z)/18:2(9Z,12Z)); CDP-DG(22:6(4Z,7Z,10Z,13Z,16Z,19Z)/18:1(9Z)); CL(18:1(9Z)/18:2(9Z,12Z)/22:6(4Z,7Z,10Z,13Z,16Z,19Z)/18:1(9Z)); Coenzyme A; Cytidine monophosphate; Cytidine triphosphate; Dihydroxyacetone phosphate; Glycerol 3-phosphate; Hydrogen Ion; LPA(18:1(9Z)/0:0); Linoleoyl-CoA; NAD; NADH; Oleoyl-CoA; PA(18:1(9Z)/18:2(9Z,12Z)); PG(18:1(9Z)/18:2(9Z,12Z)); PGP(18:1(9Z)/18:2(9Z,12Z)); Phosphate; Pyrophosphate; Water